TBhypo3463Balanced (celawson87/reverseEcology): Reactions with no subsystem
Organism: an organism or community that the file does not name
6 reactions and 8 genes.

1. UDP-N-acetylmuramoyl-L-alanyl-D-glutamyl-meso-2,6-, EC 6.3.2.10, 6.3.2.15
   ATP + UDP-N-acetylmuramoyl-L-alanyl-D-gamma-glutamyl-meso-2-6-diaminopimelate + Ala-Ala -> ADP + H+ + Phosphate + UDP-N-acetylmuramoyl-L-alanyl-D-glutamyl-6-carboxy-L-lysyl-D-alanyl- D-alanine  (cytoplasm)
   Genes: kb|g.234903.CDS.162

2. Spermidine-ABC transport, EC 3.6.3.31
   ATP [cytoplasm] + H2O [cytoplasm] + Spermidine [extracellular] -> ADP [cytoplasm] + H+ [cytoplasm] + Phosphate [cytoplasm] + Spermidine [cytoplasm]
   Genes: unknown gene and kb|g.234903.CDS.373 and unknown genes

3. D-Mannose-6-phosphate ketol-isomerase, EC 5.3.1.8
   D-mannose-6-phosphate <-> D-fructose-6-phosphate  (cytoplasm)
   Genes: kb|g.234903.CDS.246 or kb|g.234903.CDS.33

4. L-Proline-ABC transport, EC 3.6.3.22
   ATP [cytoplasm] + H2O [cytoplasm] + L-Proline [extracellular] -> ADP [cytoplasm] + H+ [cytoplasm] + Phosphate [cytoplasm] + L-Proline [cytoplasm]
   Genes: kb|g.234903.CDS.526

5. cytosine transport in via proton symport
   H+ [extracellular] + Cytosine [extracellular] <-> H+ [cytoplasm] + Cytosine [cytoplasm]
   Genes: kb|g.234903.CDS.293 or kb|g.234903.CDS.524 or kb|g.234903.CDS.204

6. Putrescine-ABC transport, EC 3.6.3.31
   ATP [cytoplasm] + H2O [cytoplasm] + Putrescine [extracellular] -> ADP [cytoplasm] + H+ [cytoplasm] + Phosphate [cytoplasm] + Putrescine [cytoplasm]
   Genes: unknown gene and kb|g.234903.CDS.373 and unknown genes

Genes: kb|g.234903.CDS.162, kb|g.234903.CDS.373, kb|g.234903.CDS.246, kb|g.234903.CDS.33, kb|g.234903.CDS.526, kb|g.234903.CDS.293, kb|g.234903.CDS.524, kb|g.234903.CDS.204